Lactobacillus brevis strain SF9B (Tjmoutinho/Lactobacillus): Vitamin B6 metabolism
Organism: Levilactobacillus brevis
5 reactions and 2 genes.
The model file names no subsystems; reactions are grouped by the subsystem or pathway that their identifiers have in BiGG, VMH, KEGG or MetaCyc, so a group may be only a fragment of its pathway.

- H2O + NAD + D-Erythrose4-phosphate -> NADH + 2 H+ + 4-Phosphoerythronate in the cytosol. D-erythrose 4-phosphate:NAD+ oxidoreductase (EC 1.2.1.72), encoded by 1580_._169_._peg_._2062.
- ATP + Pyridoxal <-> ADP + Pyridoxal phosphate + H+ in the cytosol. ATP:pyridoxal 5'-phosphotransferase (EC 2.7.1.35), encoded by 1580_._169_._peg_._1559.
- ATP + Pyridoxol <-> ADP + H+ + Pyridoxine phosphate in the cytosol. ATP:pyridoxine 5'-phosphotransferase (EC 2.7.1.-, 2.7.1.35), encoded by 1580_._169_._peg_._1559.
- ATP + PM <-> ADP + H+ + Pyridoxamine phosphate in the cytosol. ATP:pyridoxal 5'-phosphotransferase (EC 2.7.1.35), encoded by 1580_._169_._peg_._1559.
- L-Glutamine + Glyceraldehyde3-phosphate + D-Ribulose5-phosphate -> 3 H2O + Phosphate + Pyridoxal phosphate + L-Glutamate + H+ in the cytosol. Pyridoxal 5-phosphate synthase, no gene assigned.

Genes: 1580_._169_._peg_._2062, 1580_._169_._peg_._1559